One subsystem of S98_minglc_871_04-11-2021 (andreas-wagner-uzh/community-assembly-2022), a genome-scale metabolic model of an organism or community that the file does not name: 9 reactions.
The model file names no subsystems; reactions are grouped by the subsystem or pathway that their identifiers have in BiGG, VMH, KEGG or MetaCyc, so a group may be only a fragment of its pathway.

1. 2-Dehydro-3-deoxy-D-pentanoate glycoaldehyde-lyase
   2-Dehydro-3-deoxy-L-pentonate <-> Pyruvate + gcald  (cytosol)

2. D-xylose:NADP+ 1-oxidoreductase
   NADP + xyl-D <-> NADPH + H+ + D-Xylonolactone  (cytosol)

3. xylitol:NAD oxidoreductase
   NAD + Xylitol -> NADH + H+ + xylu-L  (cytosol)

4. L-Arabitol:NAD+ 4-oxidoreductase (L-xylulose-forming)
   NAD + L-Lyxitol <-> NADH + H+ + xylu-L  (cytosol)

5. rxn07491
   NADP + galctn-L <-> NADPH + H+ + galur  (cytosol)

6. Xylitol:NAD+ 2-oxidoreductase (D-xylulose-forming)
   NAD + Xylitol <-> NADH + H+ + xylu-D  (cytosol)

7. L-Arabitol:NAD+ 1-oxidoreductase
   NAD + L-Lyxitol <-> NADH + H+ + arab-L  (cytosol)

8. L-Gulonate:NAD+ 3-oxidoreductase
   NAD + Gulonate <-> NADH + H+ + 3dhguln  (cytosol)

9. 3-Dehydro-L-gulonate:NAD+ 2-oxidoreductase
   NAD + 3dhguln <-> NADH + H+ + 23doguln  (cytosol)

Subsystem: Pentose and glucuronate interconversions